A KEGG organism pathway
Organism: Halomonas sp. M1 (Prokaryotes > Bacteria > other Gammaproteobacteria > Halomonas)
Derived from the reference map by orthology, which does not show that the pathway is active here.
Only part of this genome's gene assignments is listed here.

[Reactions]
* Links L-Aspartate 4-semialdehyde and L-2,4-Diaminobutanoate. L-Glutamate + L-Aspartate 4-semialdehyde <=> 2-Oxoglutarate + L-2,4-Diaminobutanoate (R06977, EC 2.6.1.76). Catalysed by diaminobutyrate-2-oxoglutarate transaminase: ectB (P8S55_02105).

Name of this pathway: Biosynthesis of various siderophores - Halomonas sp. M1
KEGG pathway hamz00975
Class: Metabolism > Biosynthesis of other secondary metabolites
